Pseudomonas_aeruginosa_BLD15_1_SEED_model (liaochen1988/Source_code_for_Pseudomonas_Metabolomics_Paper): Primary bile acid biosynthesis
Organism: Pseudomonas aeruginosa
7 reactions and 10 genes.
The model file names no subsystems; reactions are grouped by the subsystem or pathway that their identifiers have in BiGG, VMH, KEGG or MetaCyc, so a group may be only a fragment of its pathway.

reaction | equation | compartment | EC | gene rule | PMID
chenodeoxycholoyltaurine amidohydrolase | H2O + Taurochenodeoxycholate ⇌ Taurine + Chenodiol | cytosol_0 | 3.5.1.24, 3.5.1.74 | fig|287.6641.peg.4971 or fig|287.6641.peg.6590 or fig|287.6641.peg.5870 or fig|287.6641.peg.6535 | -
Taurocholate amidohydrolase | H2O + Taurocholate ⇌ Taurine + Cholate | cytosol_0 | 3.5.1.24 | fig|287.6641.peg.6590 or fig|287.6641.peg.4971 or fig|287.6641.peg.6535 or fig|287.6641.peg.5870 | -
choloyl-CoA hydrolase | H2O + Choloyl-CoA ⇌ CoA + 2 H+ + Cholate | cytosol_0 | 3.1.2.27 | fig|287.6641.peg.5037 | -
Glycocholate amidohydrolase | H2O + Glycocholate ⇌ Glycine + Cholate | cytosol_0 | 3.5.1.24 | fig|287.6641.peg.5870 or fig|287.6641.peg.6535 or fig|287.6641.peg.4971 or fig|287.6641.peg.6590 | -
Glycochenodeoxycholate amidohydrolase | H2O + Glycochenodeoxycholate ⇌ Glycine + Chenodiol | cytosol_0 | 3.5.1.24 | fig|287.6641.peg.6590 or fig|287.6641.peg.4971 or fig|287.6641.peg.5870 or fig|287.6641.peg.6535 | -
3alpha 7alpha 12alpha 24 tetrahydroxy 5beta cholestanoyl CoA NAD oxidoreductase | NAD + 3alpha,7alpha,12alpha,24-Tetrahydroxy-5beta-cholestanoyl-CoA ⇌ NADH + H+ + 3alpha,7alpha,12alpha-Trihydroxy-5beta-24-oxocholestanoyl-CoA | cytosol_0 | 1.1.1.35 | fig|287.6641.peg.6196 or fig|287.6641.peg.2985 or fig|287.6641.peg.4002 or fig|287.6641.peg.2145 or fig|287.6641.peg.4115 | -
3alpha 7alpha 24 trihydroxy 5beta cholestanoyl CoA NAD oxidoreductase | NAD + 3alpha,7alpha,24-Trihydroxy-5beta-cholestanoyl-CoA ⇌ NADH + H+ + 3alpha,7alpha-Dihydroxy-5beta-24-oxocholestanoyl-CoA | cytosol_0 | 1.1.1.35 | fig|287.6641.peg.2985 or fig|287.6641.peg.6196 or fig|287.6641.peg.4115 or fig|287.6641.peg.2145 or fig|287.6641.peg.4002 | -